# Fatty acid biosynthesis - Agrobacterium sp. 13-2099-1-2
KEGG pathway agrz00061
Organism: Agrobacterium sp. 13-2099-1-2 (Prokaryotes > Bacteria > Alphaproteobacteria > Agrobacterium)
Derived from the reference map by orthology, which does not show that the pathway is active here.
Class: Metabolism > Lipid metabolism

Fatty acid biosynthesis, elongation (module M00083, complete in this genome):
1) Acetyl-[acyl-carrier protein] + Malonyl-[acyl-carrier protein] => Acetoacetyl-[acp]. Acetyl-[acyl-carrier protein] + Malonyl-[acyl-carrier protein] <=> Acetoacetyl-[acp] + CO2 + Acyl-carrier protein (R04355, EC 2.3.1.179, 2.3.1.41). Catalysed by 3-oxoacyl-[acyl-carrier-protein] synthase I: fabB (A6U84_12705); 3-oxoacyl-[acyl-carrier-protein] synthase II: fabF (A6U84_03725), A6U84_06020, A6U84_06025, fabF (A6U84_19600).
2) Acetoacetyl-[acp] <=> (3R)-3-Hydroxybutanoyl-[acyl-carrier protein]. (3R)-3-Hydroxybutanoyl-[acyl-carrier protein] + NADP+ <=> Acetoacetyl-[acp] + NADPH + H+ (R04533, EC 1.1.1.100). Catalysed by 3-oxoacyl-[acyl-carrier protein] reductase: A6U84_03075, fabG (A6U84_03715), A6U84_13805, A6U84_20075.
3) (3R)-3-Hydroxybutanoyl-[acyl-carrier protein] <=> But-2-enoyl-[acyl-carrier protein]. (3R)-3-Hydroxybutanoyl-[acyl-carrier protein] <=> But-2-enoyl-[acyl-carrier protein] + H2O (R04428, EC 4.2.1.59). Catalysed by 3-hydroxyacyl-[acyl-carrier protein] dehydratase / trans-2-decenoyl-[acyl-carrier protein] isomerase: fabA (A6U84_12710); 3-hydroxyacyl-[acyl-carrier-protein] dehydratase: fabZ (A6U84_05075), A6U84_06030.
4) But-2-enoyl-[acyl-carrier protein] <=> Butyryl-[acp]. Butyryl-[acp] + NAD+ <=> But-2-enoyl-[acyl-carrier protein] + NADH + H+ (R04429, EC 1.3.1.9). Catalysed by enoyl-[acyl-carrier protein] reductase I: fabI (A6U84_01905), fabI (A6U84_12700). Alternatively: Butyryl-[acp] + NADP+ <=> But-2-enoyl-[acyl-carrier protein] + NADPH + H+ (R04430, EC 1.3.1.10). Catalysed by enoyl-[acyl-carrier protein] reductase I: fabI.
5) Butyryl-[acp] + Malonyl-[acyl-carrier protein] => 3-Oxohexanoyl-[acp]. Butyryl-[acp] + Malonyl-[acyl-carrier protein] <=> 3-Oxohexanoyl-[acp] + CO2 + Acyl-carrier protein (R04952, EC 2.3.1.179, 2.3.1.41). Catalysed by 3-oxoacyl-[acyl-carrier-protein] synthase I: fabB; 3-oxoacyl-[acyl-carrier-protein] synthase II: fabF, A6U84_06020, A6U84_06025.
6) 3-Oxohexanoyl-[acp] <=> (3R)-3-Hydroxyhexanoyl-[acyl-carrier protein]. (3R)-3-Hydroxyhexanoyl-[acyl-carrier protein] + NADP+ <=> 3-Oxohexanoyl-[acp] + NADPH + H+ (R04953, EC 1.1.1.100). Catalysed by 3-oxoacyl-[acyl-carrier protein] reductase: A6U84_03075, fabG, A6U84_13805, A6U84_20075.
7) (3R)-3-Hydroxyhexanoyl-[acyl-carrier protein] <=> trans-Hex-2-enoyl-[acp]. (3R)-3-Hydroxyhexanoyl-[acyl-carrier protein] <=> trans-Hex-2-enoyl-[acp] + H2O (R04954, EC 4.2.1.59). Catalysed by 3-hydroxyacyl-[acyl-carrier protein] dehydratase / trans-2-decenoyl-[acyl-carrier protein] isomerase: fabA; 3-hydroxyacyl-[acyl-carrier-protein] dehydratase: fabZ, A6U84_06030.
8) trans-Hex-2-enoyl-[acp] <=> Hexanoyl-[acp]. Hexanoyl-[acp] + NAD+ <=> trans-Hex-2-enoyl-[acp] + NADH + H+ (R04955, EC 1.3.1.9). Catalysed by enoyl-[acyl-carrier protein] reductase I: fabI. Alternatively: Hexanoyl-[acp] + NADP+ <=> trans-Hex-2-enoyl-[acp] + NADPH + H+ (R04956, EC 1.3.1.10). Catalysed by enoyl-[acyl-carrier protein] reductase I: fabI.
9) Hexanoyl-[acp] + Malonyl-[acyl-carrier protein] => 3-Oxooctanoyl-[acp]. Hexanoyl-[acp] + Malonyl-[acyl-carrier protein] <=> 3-Oxooctanoyl-[acp] + CO2 + Acyl-carrier protein (R04957, EC 2.3.1.179, 2.3.1.41). Catalysed by 3-oxoacyl-[acyl-carrier-protein] synthase I: fabB; 3-oxoacyl-[acyl-carrier-protein] synthase II: fabF, A6U84_06020, A6U84_06025.
10) 3-Oxooctanoyl-[acp] <=> (3R)-3-Hydroxyoctanoyl-[acyl-carrier protein]. (3R)-3-Hydroxyoctanoyl-[acyl-carrier protein] + NADP+ <=> 3-Oxooctanoyl-[acp] + NADPH + H+ (R04536, EC 1.1.1.100). Catalysed by 3-oxoacyl-[acyl-carrier protein] reductase: A6U84_03075, fabG, A6U84_13805, A6U84_20075.
11) (3R)-3-Hydroxyoctanoyl-[acyl-carrier protein] <=> trans-Oct-2-enoyl-[acp]. (3R)-3-Hydroxyoctanoyl-[acyl-carrier protein] <=> trans-Oct-2-enoyl-[acp] + H2O (R04537, EC 4.2.1.59). Catalysed by 3-hydroxyacyl-[acyl-carrier protein] dehydratase / trans-2-decenoyl-[acyl-carrier protein] isomerase: fabA; 3-hydroxyacyl-[acyl-carrier-protein] dehydratase: fabZ, A6U84_06030.
12) trans-Oct-2-enoyl-[acp] <=> Octanoyl-[acp]. Octanoyl-[acp] + NAD+ <=> trans-Oct-2-enoyl-[acp] + NADH + H+ (R04958, EC 1.3.1.9). Catalysed by enoyl-[acyl-carrier protein] reductase I: fabI. Alternatively: Octanoyl-[acp] + NADP+ <=> trans-Oct-2-enoyl-[acp] + NADPH + H+ (R04959, EC 1.3.1.10). Catalysed by enoyl-[acyl-carrier protein] reductase I: fabI.
13) Octanoyl-[acp] + Malonyl-[acyl-carrier protein] => 3-Oxodecanoyl-[acp]. Octanoyl-[acp] + Malonyl-[acyl-carrier protein] <=> 3-Oxodecanoyl-[acp] + CO2 + Acyl-carrier protein (R04960, EC 2.3.1.179, 2.3.1.41). Catalysed by 3-oxoacyl-[acyl-carrier-protein] synthase I: fabB; 3-oxoacyl-[acyl-carrier-protein] synthase II: fabF, A6U84_06020, A6U84_06025.
14) 3-Oxodecanoyl-[acp] <=> (3R)-3-Hydroxydecanoyl-[acyl-carrier protein]. (3R)-3-Hydroxydecanoyl-[acyl-carrier protein] + NADP+ <=> 3-Oxodecanoyl-[acp] + NADPH (R04534, EC 1.1.1.100). Catalysed by 3-oxoacyl-[acyl-carrier protein] reductase: A6U84_03075, fabG, A6U84_13805, A6U84_20075.
15) (3R)-3-Hydroxydecanoyl-[acyl-carrier protein] <=> trans-Dec-2-enoyl-[acp]. (3R)-3-Hydroxydecanoyl-[acyl-carrier protein] <=> trans-Dec-2-enoyl-[acp] + H2O (R04535, EC 4.2.1.59). Catalysed by 3-hydroxyacyl-[acyl-carrier protein] dehydratase / trans-2-decenoyl-[acyl-carrier protein] isomerase: fabA; 3-hydroxyacyl-[acyl-carrier-protein] dehydratase: fabZ, A6U84_06030.
16) trans-Dec-2-enoyl-[acp] <=> Decanoyl-[acp]. Decanoyl-[acp] + NAD+ <=> trans-Dec-2-enoyl-[acp] + NADH + H+ (R04961, EC 1.3.1.9). Catalysed by enoyl-[acyl-carrier protein] reductase I: fabI. Alternatively: Decanoyl-[acp] + NADP+ <=> trans-Dec-2-enoyl-[acp] + NADPH + H+ (R04962, EC 1.3.1.10). Catalysed by enoyl-[acyl-carrier protein] reductase I: fabI.
17) Decanoyl-[acp] + Malonyl-[acyl-carrier protein] => 3-Oxododecanoyl-[acp]. Decanoyl-[acp] + Malonyl-[acyl-carrier protein] <=> 3-Oxododecanoyl-[acp] + CO2 + Acyl-carrier protein (R04963, EC 2.3.1.179, 2.3.1.41). Catalysed by 3-oxoacyl-[acyl-carrier-protein] synthase I: fabB; 3-oxoacyl-[acyl-carrier-protein] synthase II: fabF, A6U84_06020, A6U84_06025.
18) 3-Oxododecanoyl-[acp] <=> (3R)-3-Hydroxydodecanoyl-[acyl-carrier protein]. (3R)-3-Hydroxydodecanoyl-[acyl-carrier protein] + NADP+ <=> 3-Oxododecanoyl-[acp] + NADPH + H+ (R04964, EC 1.1.1.100). Catalysed by 3-oxoacyl-[acyl-carrier protein] reductase: A6U84_03075, fabG, A6U84_13805, A6U84_20075.
19) (3R)-3-Hydroxydodecanoyl-[acyl-carrier protein] <=> trans-Dodec-2-enoyl-[acp]. (3R)-3-Hydroxydodecanoyl-[acyl-carrier protein] <=> trans-Dodec-2-enoyl-[acp] + H2O (R04965, EC 4.2.1.59). Catalysed by 3-hydroxyacyl-[acyl-carrier protein] dehydratase / trans-2-decenoyl-[acyl-carrier protein] isomerase: fabA; 3-hydroxyacyl-[acyl-carrier-protein] dehydratase: fabZ, A6U84_06030.
20) trans-Dodec-2-enoyl-[acp] <=> Dodecanoyl-[acyl-carrier protein]. Dodecanoyl-[acyl-carrier protein] + NAD+ <=> trans-Dodec-2-enoyl-[acp] + NADH + H+ (R04724, EC 1.3.1.9). Catalysed by enoyl-[acyl-carrier protein] reductase I: fabI. Alternatively: Dodecanoyl-[acyl-carrier protein] + NADP+ <=> trans-Dodec-2-enoyl-[acp] + NADPH + H+ (R04725, EC 1.3.1.10). Catalysed by enoyl-[acyl-carrier protein] reductase I: fabI.
21) Dodecanoyl-[acyl-carrier protein] + Malonyl-[acyl-carrier protein] => 3-Oxotetradecanoyl-[acp]. Dodecanoyl-[acyl-carrier protein] + Malonyl-[acyl-carrier protein] <=> 3-Oxotetradecanoyl-[acp] + CO2 + Acyl-carrier protein (R04726, EC 2.3.1.179, 2.3.1.41). Catalysed by 3-oxoacyl-[acyl-carrier-protein] synthase I: fabB; 3-oxoacyl-[acyl-carrier-protein] synthase II: fabF, A6U84_06020, A6U84_06025.
22) 3-Oxotetradecanoyl-[acp] <=> (3R)-3-Hydroxytetradecanoyl-[acyl-carrier protein]. (3R)-3-Hydroxytetradecanoyl-[acyl-carrier protein] + NADP+ <=> 3-Oxotetradecanoyl-[acp] + NADPH + H+ (R04566, EC 1.1.1.100). Catalysed by 3-oxoacyl-[acyl-carrier protein] reductase: A6U84_03075, fabG, A6U84_13805, A6U84_20075.
23) (3R)-3-Hydroxytetradecanoyl-[acyl-carrier protein] <=> trans-Tetradec-2-enoyl-[acp]. (3R)-3-Hydroxytetradecanoyl-[acyl-carrier protein] <=> trans-Tetradec-2-enoyl-[acp] + H2O (R04568, EC 4.2.1.59). Catalysed by 3-hydroxyacyl-[acyl-carrier protein] dehydratase / trans-2-decenoyl-[acyl-carrier protein] isomerase: fabA; 3-hydroxyacyl-[acyl-carrier-protein] dehydratase: fabZ, A6U84_06030.
24) trans-Tetradec-2-enoyl-[acp] <=> Tetradecanoyl-[acp]. Tetradecanoyl-[acp] + NAD+ <=> trans-Tetradec-2-enoyl-[acp] + NADH + H+ (R04966, EC 1.3.1.9). Catalysed by enoyl-[acyl-carrier protein] reductase I: fabI. Alternatively: Tetradecanoyl-[acp] + NADP+ <=> trans-Tetradec-2-enoyl-[acp] + NADPH + H+ (R04967, EC 1.3.1.10). Catalysed by enoyl-[acyl-carrier protein] reductase I: fabI.
25) Tetradecanoyl-[acp] + Malonyl-[acyl-carrier protein] => 3-Oxohexadecanoyl-[acp]. Tetradecanoyl-[acp] + Malonyl-[acyl-carrier protein] <=> 3-Oxohexadecanoyl-[acp] + CO2 + Acyl-carrier protein (R04968, EC 2.3.1.179, 2.3.1.41). Catalysed by 3-oxoacyl-[acyl-carrier-protein] synthase I: fabB; 3-oxoacyl-[acyl-carrier-protein] synthase II: fabF, A6U84_06020, A6U84_06025.
26) 3-Oxohexadecanoyl-[acp] <=> (3R)-3-Hydroxypalmitoyl-[acyl-carrier protein]. (3R)-3-Hydroxypalmitoyl-[acyl-carrier protein] + NADP+ <=> 3-Oxohexadecanoyl-[acp] + NADPH + H+ (R04543, EC 1.1.1.100). Catalysed by 3-oxoacyl-[acyl-carrier protein] reductase: A6U84_03075, fabG, A6U84_13805, A6U84_20075.
27) (3R)-3-Hydroxypalmitoyl-[acyl-carrier protein] <=> trans-Hexadec-2-enoyl-[acp]. (3R)-3-Hydroxypalmitoyl-[acyl-carrier protein] <=> trans-Hexadec-2-enoyl-[acp] + H2O (R04544, EC 4.2.1.59). Catalysed by 3-hydroxyacyl-[acyl-carrier protein] dehydratase / trans-2-decenoyl-[acyl-carrier protein] isomerase: fabA; 3-hydroxyacyl-[acyl-carrier-protein] dehydratase: fabZ, A6U84_06030.
28) trans-Hexadec-2-enoyl-[acp] <=> Hexadecanoyl-[acp]. Hexadecanoyl-[acp] + NAD+ <=> trans-Hexadec-2-enoyl-[acp] + NADH + H+ (R04969, EC 1.3.1.9). Catalysed by enoyl-[acyl-carrier protein] reductase I: fabI. Alternatively: Hexadecanoyl-[acp] + NADP+ <=> trans-Hexadec-2-enoyl-[acp] + NADPH + H+ (R04970, EC 1.3.1.10). Catalysed by enoyl-[acyl-carrier protein] reductase I: fabI.

Fatty acid biosynthesis, initiation (module M00082, complete in this genome):
1) Acetyl-CoA <=> Malonyl-CoA. ATP + Acetyl-CoA + HCO3- <=> ADP + Orthophosphate + Malonyl-CoA (R00742, EC 6.4.1.2). Catalysed by acetyl-CoA carboxylase, biotin carboxylase subunit: accC (A6U84_04805), A6U84_18310; acetyl-CoA carboxylase carboxyl transferase subunit alpha: A6U84_17100; acetyl-CoA carboxylase carboxyl transferase subunit beta: accD (A6U84_12090); acetyl-CoA carboxylase biotin carboxyl carrier protein: accB (A6U84_04810); acetyl-CoA/propionyl-CoA/long-chain acyl-CoA carboxylase, biotin carboxylase, biotin carboxyl carrier protein: A6U84_18160.
2) Malonyl-CoA => Malonyl-[acyl-carrier protein]. Malonyl-CoA + Acyl-carrier protein <=> CoA + Malonyl-[acyl-carrier protein] (R01626, EC 2.3.1.39). Catalysed by [acyl-carrier-protein] S-malonyltransferase: fabD (A6U84_03710).
3) From the substrate of step 1: Acetyl-CoA => Acetyl-[acyl-carrier protein]. Reaction R01624. No gene is listed for this step.
4) Acetyl-[acyl-carrier protein] + Malonyl-[acyl-carrier protein] => Acetoacetyl-[acp]. Reaction R04355 (fabB, fabF, A6U84_06020, A6U84_06025), as in step 1 of module M00083.
Alternative to steps 3-4: Acetyl-CoA + Malonyl-[acyl-carrier protein] => Acetoacetyl-[acp]. Acetyl-CoA + Malonyl-[acyl-carrier protein] <=> Acetoacetyl-[acp] + CoA + CO2 (R10707, EC 2.3.1.180). Catalysed by 3-oxoacyl-[acyl-carrier-protein] synthase III: A6U84_04110, A6U84_18665.

Further reactions:
Hexadecanoic acid => Palmitoyl-CoA. ATP + Hexadecanoic acid + CoA <=> AMP + Palmitoyl-CoA + Diphosphate (R01280, EC 6.2.1.3). Catalysed by long-chain-fatty-acid---CoA ligase: A6U84_00405.
Acyl-[acyl-carrier protein] + Malonyl-[acyl-carrier protein] => 3-Oxoacyl-[acyl-carrier protein]. Acyl-[acyl-carrier protein] + Malonyl-[acyl-carrier protein] <=> 3-Oxoacyl-[acyl-carrier protein] + CO2 + Acyl-carrier protein (R02768, EC 2.3.1.179, 2.3.1.41). Catalysed by 3-oxoacyl-[acyl-carrier-protein] synthase I: fabB; 3-oxoacyl-[acyl-carrier-protein] synthase II: fabF, A6U84_06020, A6U84_06025.
3-Oxoacyl-[acyl-carrier protein] <=> (3R)-3-Hydroxyacyl-[acyl-carrier protein]. (3R)-3-Hydroxyacyl-[acyl-carrier protein] + NADP+ <=> 3-Oxoacyl-[acyl-carrier protein] + NADPH + H+ (R02767, EC 1.1.1.100). Catalysed by 3-oxoacyl-[acyl-carrier protein] reductase: A6U84_03075, fabG, A6U84_13805, A6U84_20075.
(3R)-3-Hydroxyacyl-[acyl-carrier protein] <=> trans-2,3-Dehydroacyl-[acyl-carrier protein]. (3R)-3-Hydroxyacyl-[acyl-carrier protein] <=> trans-2,3-Dehydroacyl-[acyl-carrier protein] + H2O (R10208, EC 4.2.1.59). Catalysed by 3-hydroxyacyl-[acyl-carrier protein] dehydratase / trans-2-decenoyl-[acyl-carrier protein] isomerase: fabA; 3-hydroxyacyl-[acyl-carrier-protein] dehydratase: fabZ, A6U84_06030.
trans-2,3-Dehydroacyl-[acyl-carrier protein] <=> Acyl-[acyl-carrier protein]. Acyl-[acyl-carrier protein] + NAD+ <=> trans-2,3-Dehydroacyl-[acyl-carrier protein] + NADH + H+ (R01403, EC 1.3.1.9). Catalysed by enoyl-[acyl-carrier protein] reductase I: fabI.
trans-2,3-Dehydroacyl-[acyl-carrier protein] <=> Acyl-[acyl-carrier protein]. Acyl-[acyl-carrier protein] + NADP+ <=> trans-2,3-Dehydroacyl-[acyl-carrier protein] + NADPH + H+ (R01404, EC 1.3.1.10). Catalysed by enoyl-[acyl-carrier protein] reductase I: fabI.
Hexadecanoyl-[acp] + Malonyl-[acyl-carrier protein] => 3-Oxostearoyl-[acp]. Hexadecanoyl-[acp] + Malonyl-[acyl-carrier protein] <=> 3-Oxostearoyl-[acp] + Acyl-carrier protein + CO2 (R07762, EC 2.3.1.179, 2.3.1.41). Catalysed by 3-oxoacyl-[acyl-carrier-protein] synthase I: fabB; 3-oxoacyl-[acyl-carrier-protein] synthase II: fabF, A6U84_06020, A6U84_06025.
3-Oxostearoyl-[acp] <=> (3R)-3-Hydroxyoctadecanoyl-[acyl-carrier protein]. 3-Oxostearoyl-[acp] + NADPH + H+ <=> (3R)-3-Hydroxyoctadecanoyl-[acyl-carrier protein] + NADP+ (R07763, EC 1.1.1.100). Catalysed by 3-oxoacyl-[acyl-carrier protein] reductase: A6U84_03075, fabG, A6U84_13805, A6U84_20075.
(3R)-3-Hydroxyoctadecanoyl-[acyl-carrier protein] <=> (2E)-Octadecenoyl-[acp]. (3R)-3-Hydroxyoctadecanoyl-[acyl-carrier protein] <=> (2E)-Octadecenoyl-[acp] + H2O (R07764, EC 2.3.1.-, 4.2.1.-). Catalysed by 3-hydroxyacyl-[acyl-carrier-protein] dehydratase: fabZ, A6U84_06030.
(2E)-Octadecenoyl-[acp] <=> Octadecanoyl-[acyl-carrier protein]. (2E)-Octadecenoyl-[acp] + NADH + H+ <=> Octadecanoyl-[acyl-carrier protein] + NAD+ (R07765, EC 1.3.1.9). Catalysed by enoyl-[acyl-carrier protein] reductase I: fabI.
trans-Dec-2-enoyl-[acp] <=> cis-Dec-3-enoyl-[acp] (R07639, EC 5.3.3.14). Catalysed by 3-hydroxyacyl-[acyl-carrier protein] dehydratase / trans-2-decenoyl-[acyl-carrier protein] isomerase: fabA.
Long-chain fatty acid => Long-chain acyl-CoA. ATP + Long-chain fatty acid + CoA <=> AMP + Diphosphate + Long-chain acyl-CoA (R00390, EC 6.2.1.3). Catalysed by long-chain-fatty-acid---CoA ligase: A6U84_00405.

Other genes on the map:
A6U84_03720: acyl carrier protein [K02078]

Modules complete in this genome:
beta-Oxidation, acyl-CoA synthesis (M00086)
Fatty acid biosynthesis, initiation (M00082)
Fatty acid biosynthesis, elongation (M00083)
